# beta-Lactam resistance - Escherichia coli NA114 (UPEC)
KEGG pathway ena01501
Organism: Escherichia coli NA114 (UPEC) (Prokaryotes > Bacteria > Enterobacteria > Escherichia)
Derived from the reference map by orthology, which does not show that the pathway is active here.
Class: Human Diseases > Drug resistance: antimicrobial

## Interactions and regulation (reference wiring, genes placed by orthology)
Key: -> activation, -| inhibition, => induced expression, =| repressed expression, --- binding, -+- dissociation, ..> indirect effect, -/- lost interaction, ... state change.
ECNA114_1015 [ompF]/ECNA114_1912 [ompF] -> beta-Lactam antibiotics
ompC -> beta-Lactam antibiotics

## Genes
ECNA114_1015: Outer membrane protein F [K09476]
ECNA114_1912: Outer membrane protein [K09476]
ompC (ECNA114_2308): Outer membrane [K09475]
